Arginine and proline metabolism in Paenibacillus sp ICGEB2008
Subsystem of AGORA2 Paenibacillus sp ICGEB2008, a genome-scale metabolic model of Paenibacillus sp ICGEB2008, version 2.01. It holds 26 reactions and 34 genes.
Reactions are grouped by the subsystem they have in other AGORA2 strains.

1. trans-4-Hydroxy-L-proline 2-epimerase (4HPROI), EC 5.1.1.8
   trans-4-hydroxy-L-proline <=> cis-4-Hydroxy-D-proline  (cytoplasm)
   Genes: Paenibacillus_sp_ICGEB2008__.RAST.CDS.1289

2. cis-4-Hydroxy-D-proline:oxygen oxidoreductase (deaminating) (4HPROOX), EC 1.4.3.3
   cis-4-Hydroxy-D-proline + O2 => 1-Pyrroline-4-hydroxy-2-carboxylate + Hydrogen peroxide + H+  (cytoplasm)
   Genes: Paenibacillus_sp_ICGEB2008__.RAST.CDS.1288

3. 1-Pyrroline-4-hydroxy-2-carboxylate aminohydrolase (decyclizing) (1P4H2CBXLAH), EC 3.5.4.22
   1-Pyrroline-4-hydroxy-2-carboxylate + H2O + H+ <=> 2,5-Dioxopentanoate + Ammonium  (cytoplasm)
   Genes: Paenibacillus_sp_ICGEB2008__.RAST.CDS.1290

4. 5-deoxyadenosine nuclosidase (5DOAN)
   5-Deoxyadenosine + H2O => 5-deoxyribose + Adenine  (cytoplasm)

5. acetylornithine transaminase (ACOTA), EC 2.6.1.11
   N(2)-acetyl-L-ornithine + 2-Oxoglutarate <=> 2-acetamido-5-oxopentanoate + L-glutamate  (cytoplasm)
   Genes: Paenibacillus_sp_ICGEB2008__.RAST.CDS.2478

6. glutamate 5-kinase (GLU5K), EC 2.7.2.11
   ATP + L-glutamate => ADP + L-Glutamate 5-phosphate  (cytoplasm)
   Genes: Paenibacillus_sp_ICGEB2008__.RAST.CDS.3400

7. Glutamate-5-semialdehyde dehydrogenase, reversible (G5SDr), EC 1.2.1.41
   L-Glutamate 5-phosphate + H+ + NADPH <=> L-Glutamate 5-semialdehyde + NADP+ + phosphate  (cytoplasm)
   Genes: Paenibacillus_sp_ICGEB2008__.RAST.CDS.3399 or Paenibacillus_sp_ICGEB2008__.RAST.CDS.3398

8. ornithine transacetylase (ORNTAC), EC 2.3.1.35
   N(2)-acetyl-L-ornithine + L-glutamate <=> N-acetyl-L-glutamate(2-) + Ornithine  (cytoplasm)
   Genes: Paenibacillus_sp_ICGEB2008__.RAST.CDS.2480

9. acetylglutamate kinase (ACGK), EC 2.7.2.8
   N-acetyl-L-glutamate(2-) + ATP => N-acetyl-L-gamma-glutamyl phosphate(3-) + ADP  (cytoplasm)
   Genes: Paenibacillus_sp_ICGEB2008__.RAST.CDS.2479

10. Adenosylmethionine Decarboxylase (ADMDC), EC 4.1.1.50
   S-Adenosyl-L-methionine + H+ => S-Adenosylmethioninamine + CO2  (cytoplasm)
   Genes: Paenibacillus_sp_ICGEB2008__.RAST.CDS.1668 or Paenibacillus_sp_ICGEB2008__.RAST.CDS.3073

11. amidase (AMID), EC 3.5.1.4
   4-Guanidinobutanamide + H2O => 4-Guanidinobutanoate + Ammonium  (cytoplasm)
   Genes: Paenibacillus_sp_ICGEB2008__.RAST.CDS.3402

12. amidase (AMID2), EC 3.5.1.4
   H2O + 2-Phenylacetamide => Ammonium + phenylacetate  (cytoplasm)
   Genes: Paenibacillus_sp_ICGEB2008__.RAST.CDS.3402

13. amidase (AMID4), EC 3.5.1.4
   Acetamide + H2O => Acetate + Ammonium  (cytoplasm)
   Genes: Paenibacillus_sp_ICGEB2008__.RAST.CDS.3402

14. amidase (AMID5), EC 3.5.1.4
   Acrylamide + H2O => acrylate + Ammonium  (cytoplasm)
   Genes: Paenibacillus_sp_ICGEB2008__.RAST.CDS.3402

15. arginine decarboxylase (ARGDC), EC 4.1.1.19
   L-arginine + H+ => agmatinium(2+) + CO2  (cytoplasm)
   Genes: Paenibacillus_sp_ICGEB2008__.RAST.CDS.3798

16. Agmantine deiminase (AGMD), EC 3.5.3.12
   agmatinium(2+) + H2O => N-Carbamoylputrescine + Ammonium  (cytoplasm)
   Genes: Paenibacillus_sp_ICGEB2008__.RAST.CDS.5076

17. L-Erythro-4-Hydroxyglutamate:2-Oxoglutarate Aminotransferase (EHGLAT), EC 2.6.1.1
   2-Oxoglutarate + erythro-4-hydroxy-L-glutamate(1-) => 4-hydroxy-2-oxoglutarate(2-) + L-glutamate  (cytoplasm)
   Genes: Paenibacillus_sp_ICGEB2008__.RAST.CDS.2900 or Paenibacillus_sp_ICGEB2008__.RAST.CDS.1638 or Paenibacillus_sp_ICGEB2008__.RAST.CDS.2168 or Paenibacillus_sp_ICGEB2008__.RAST.CDS.2259 or Paenibacillus_sp_ICGEB2008__.RAST.CDS.2090 or Paenibacillus_sp_ICGEB2008__.RAST.CDS.4519 or Paenibacillus_sp_ICGEB2008__.RAST.CDS.2260 or Paenibacillus_sp_ICGEB2008__.RAST.CDS.1803 or Paenibacillus_sp_ICGEB2008__.RAST.CDS.1767 or Paenibacillus_sp_ICGEB2008__.RAST.CDS.4518 or Paenibacillus_sp_ICGEB2008__.RAST.CDS.277 or Paenibacillus_sp_ICGEB2008__.RAST.CDS.1441 or Paenibacillus_sp_ICGEB2008__.RAST.CDS.409

18. 2-dehydro-3-deoxy-phosphogluconate aldolase (DDPGA), EC 4.1.2.14
   4-hydroxy-2-oxoglutarate(2-) <=> glyoxylate + Pyruvate  (cytoplasm)
   Genes: Paenibacillus_sp_ICGEB2008__.RAST.CDS.5267 and Paenibacillus_sp_ICGEB2008__.RAST.CDS.5267

19. methylthioadenosine nucleosidase (MTAN), EC 3.2.2.16
   5-Methylthioadenosine + H2O => 5-Methylthio-D-ribose + Adenine  (cytoplasm)
   Genes: Paenibacillus_sp_ICGEB2008__.RAST.CDS.3782 and Paenibacillus_sp_ICGEB2008__.RAST.CDS.3782

20. 5-methylthioribose kinase (MTRK), EC 2.7.1.100
   5-Methylthio-D-ribose + ATP => 5-Methylthio-5-deoxy-D-ribose 1-phosphate + ADP + H+  (cytoplasm)
   Genes: Paenibacillus_sp_ICGEB2008__.RAST.CDS.630

21. 5-Methylthioribose-1-Phosphate Isomerase (MTRI), EC 5.3.1.23
   5-Methylthio-5-deoxy-D-ribose 1-phosphate <=> 5-Methylthio-5-deoxy-D-ribulose 1-phosphate  (cytoplasm)
   Genes: Paenibacillus_sp_ICGEB2008__.RAST.CDS.631

22. 5-Methylthio-5-Deoxy-D-Ribulose 1-Phosphate Dehydratase (MDRPD), EC 4.2.1.109
   5-Methylthio-5-deoxy-D-ribulose 1-phosphate => 2,3-diketo-5-methylthio-1-phosphopentane + H2O  (cytoplasm)
   Genes: Paenibacillus_sp_ICGEB2008__.RAST.CDS.3394

23. Nitric Oxide Synthase (Intermediate Forming) (NOS1), EC 1.14.13.39
   L-arginine + H+ + NADPH + O2 => H2O + NADP+ + N-(omega)-Hydroxyarginine  (cytoplasm)
   Genes: Paenibacillus_sp_ICGEB2008__.RAST.CDS.5218

24. N-(omega)-Hydroxyarginine,NADPH:oxygen oxidoreductase (nitric-oxide-forming) (NWHARGOX), EC 1.14.13.165
   NADPH + 2 N-(omega)-Hydroxyarginine + 2 O2 => 2 L-citrulline + 2 H2O + H+ + NADP+ + 2 Nitric oxide  (cytoplasm)
   Genes: Paenibacillus_sp_ICGEB2008__.RAST.CDS.5218

25. L-ProlineNADP+ 5-oxidoreductase (P5CRyr), EC 1.5.1.2
   NADP+ + L-proline <=> 1-Pyrroline-5-carboxylate + 2 H+ + NADPH  (cytoplasm)
   Genes: Paenibacillus_sp_ICGEB2008__.RAST.CDS.3397

26. L-ProlineNAD+ 5-Oxidoreductase (PRO1x), EC 1.5.1.2, 1.5.99.8
   NAD+ + L-proline => 1-Pyrroline-5-carboxylate + 2 H+ + NADH  (cytoplasm)
   Genes: Paenibacillus_sp_ICGEB2008__.RAST.CDS.3397

Genes: Paenibacillus_sp_ICGEB2008__.RAST.CDS.1290, Paenibacillus_sp_ICGEB2008__.RAST.CDS.1289, Paenibacillus_sp_ICGEB2008__.RAST.CDS.1288, Paenibacillus_sp_ICGEB2008__.RAST.CDS.2479, Paenibacillus_sp_ICGEB2008__.RAST.CDS.2478, Paenibacillus_sp_ICGEB2008__.RAST.CDS.1668, Paenibacillus_sp_ICGEB2008__.RAST.CDS.3073, Paenibacillus_sp_ICGEB2008__.RAST.CDS.5076, Paenibacillus_sp_ICGEB2008__.RAST.CDS.3402, Paenibacillus_sp_ICGEB2008__.RAST.CDS.3798, Paenibacillus_sp_ICGEB2008__.RAST.CDS.5267, Paenibacillus_sp_ICGEB2008__.RAST.CDS.2900, Paenibacillus_sp_ICGEB2008__.RAST.CDS.1638, Paenibacillus_sp_ICGEB2008__.RAST.CDS.2168, Paenibacillus_sp_ICGEB2008__.RAST.CDS.2259, Paenibacillus_sp_ICGEB2008__.RAST.CDS.2090, Paenibacillus_sp_ICGEB2008__.RAST.CDS.4519, Paenibacillus_sp_ICGEB2008__.RAST.CDS.2260, Paenibacillus_sp_ICGEB2008__.RAST.CDS.1803, Paenibacillus_sp_ICGEB2008__.RAST.CDS.1767, Paenibacillus_sp_ICGEB2008__.RAST.CDS.4518, Paenibacillus_sp_ICGEB2008__.RAST.CDS.277, Paenibacillus_sp_ICGEB2008__.RAST.CDS.1441, Paenibacillus_sp_ICGEB2008__.RAST.CDS.409, Paenibacillus_sp_ICGEB2008__.RAST.CDS.3399, Paenibacillus_sp_ICGEB2008__.RAST.CDS.3398, Paenibacillus_sp_ICGEB2008__.RAST.CDS.3400, Paenibacillus_sp_ICGEB2008__.RAST.CDS.3394, Paenibacillus_sp_ICGEB2008__.RAST.CDS.3782, Paenibacillus_sp_ICGEB2008__.RAST.CDS.631, Paenibacillus_sp_ICGEB2008__.RAST.CDS.630, Paenibacillus_sp_ICGEB2008__.RAST.CDS.5218, Paenibacillus_sp_ICGEB2008__.RAST.CDS.2480, Paenibacillus_sp_ICGEB2008__.RAST.CDS.3397